Generic genome-scale metabolic model of Homo sapiens (QuantitativeBiology/ai-hackathon-humangem): Leukotriene metabolism (part 1 of 2)
Organism: Homo sapiens
170 reactions and 180 genes.

1. gamma-glutamyltransferase (leukotriene C4), EC 2.3.2.2
   H+ + leukotriene C4 -> 5-L-gamma-glutamyl + LTD4  (extracellular)
   Genes: GGT5 or GGT1 or GGTLC2 or GGT7 or GGTLC1 or GGT6
   Evidence: PMID 6122208

2. membrane dipeptidase (LTD4), EC 3.4.13.19
   H2O + LTD4 -> glycine + leukotriene E4  (extracellular)
   Genes: DPEP1 or DPEP2
   Evidence: PMID 3563417, 6293969

3. N-acetyl-LTE4 to leukotriene E4 conversion, EC 2.3.1.-
   CoA + H+ + N-acetyl-LTE4 <-> acetyl-CoA + leukotriene E4  (cytosol)
   Genes: LPCAT2 or NAT14 or SH3GLB1 or ZDHHC8 or NAA10 or ZDHHC15 or ZDHHC2 or NAT9 or NAA40 or LPCAT3 or NAA60 or MBOAT7 or PLAAT2 or ZDHHC4 or ESCO1 or LPCAT1 or ZDHHC7 or ZDHHC5 or ZDHHC1 or ZDHHC12 or ZDHHC3 or NAT16 or ESCO2 or LCLAT1 or ZDHHC14 or ZDHHC21 or ZDHHC13 or MBOAT4 or SATL1 or ZDHHC9 or ZDHHC11 or ZDHHC11B
   Evidence: PMID 9870464, 9755286, 10833489, 9526099

4. leukotriene E4 to 11-trans-LTE4 conversion
   H+ + leukotriene E4 -> 11-trans-LTE4  (cytosol)

5. N-acetyl-LTE4 to leukotriene E4 conversion, EC 2.3.1.-
   CoA + H+ + N-acetyl-LTE4 <-> acetyl-CoA + leukotriene E4  (nucleus)
   Genes: ZDHHC6 or LPCAT2 or NAT14 or SH3GLB1 or ZDHHC8 or NAA10 or PORCN or ZDHHC15 or PLA2G15 or ZDHHC2 or NAA60 or PLAAT2 or ESCO1 or MBOAT2 or NAT8 or LPCAT1 or ZDHHC7 or ZDHHC1 or ZDHHC3 or ZDHHC19 or NAT16 or MBOAT1 or ZDHHC24 or ZDHHC14 or ZDHHC21 or ZDHHC13 or ZDHHC22 or SATL1 or ZDHHC17 or ZDHHC9 or ZDHHC11 or ZDHHC11B or NAA80
   Evidence: PMID 9870464, 9755286, 10833489, 9526099

6. arachidonate 12-lipoxygenase (5,6-epoxytetraene), EC 1.13.11.31, 1.13.11.34
   5,6-epoxytetraene + H2O + NADP+ <-> H+ + leukotriene A4 + NADPH + O2  (cytosol)
   Genes: ALOX5 or ALOX12
   Evidence: PMID 10224163, 9870464, 11323741

7. (7E,9E,11Z,14Z)-(5S,6S)-5,6-Epoxyicosa-7,9,11,14-tetraenoate hydrolase, EC 3.3.2.6, 3.4.11.6
   H2O + leukotriene A4 -> leukotriene B4  (cytosol)
   Genes: LTA4H or RNPEP
   Evidence: PMID 6490615, 2995393

8. carbonyl reductase (NADPH) (leukotriene B4), EC 1.1.1.184
   leukotriene B4 + NAD+ -> 12-keto-LTB4 + H+ + NADH  (cytosol)
   Genes: DHRS4 or CBR1 or CBR3
   Evidence: PMID 9862787, 11368003, 9799565

9. leukotriene-B4 20-monooxygenase (12-keto-LTB4), EC 1.14.14.94
   12-keto-LTB4 + H+ + NADPH + O2 -> 12-oxo-20-hydroxy-LTB4 + H2O + NADP+  (cytosol)
   Genes: CYP4F11 or CYP4F22 or CYP4F2 or CYP4F8 or CYP4F3
   Evidence: PMID 9799565, 9862787, 11368003

10. leukotriene-B4 20-monooxygenase (12-oxo-20-hydroxy-LTB4), EC 1.14.14.94
   12-oxo-20-hydroxy-LTB4 + H+ + NADPH + O2 -> 12-oxo-20-dihydroxy-LTB4 + H2O + NADP+  (cytosol)
   Genes: CYP4F11 or CYP4F22 or CYP4F2 or CYP4F8 or CYP4F3
   Evidence: PMID 9799565, 9862787, 11368003

11. leukotriene-B4 20-monooxygenase (12-oxo-20-dihydroxy-LTB4), EC 1.14.14.94
   12-oxo-20-dihydroxy-LTB4 + H+ + NADPH + O2 -> 12-oxo-20-trihydroxy-LTB4 + H2O + NADP+  (cytosol)
   Genes: CYP4F11 or CYP4F22 or CYP4F2 or CYP4F8 or CYP4F3
   Evidence: PMID 9799565, 9862787, 11368003

12. 12-oxo-20-carboxy-LTB4 hydrolysis
   12-oxo-20-carboxy-LTB4 + H+ + H2O <-> 12-oxo-20-trihydroxy-LTB4  (cytosol)
   Evidence: PMID 9799565, 9862787, 11368003

13. 12,20-dioxo-LTB4 hydrolysis
   12,20-dioxo-LTB4 + H2O <-> 12-oxo-20-dihydroxy-LTB4  (cytosol)
   Evidence: PMID 9799565, 9862787, 11368003

14. glutathione transferase (12-keto-LTB4), EC 2.5.1.18
   12-keto-LTB4 + GSH <-> 12-oxo-c-LTB3  (cytosol)
   Genes: MGST1 or GSTO2 or GSTP1 or MGST2 or GSTZ1 or GSTT2B or GSTM1 or GSTM5 or GSTM3 or MGST3 or GSTO1 or HPGDS or GSTM4 or GSTA4 or GSTA3 or GSTA5 or GSTK1 or GSTM2 or GSTA1 or GSTA2
   Evidence: PMID 8244977

15. carbonyl reductase (NADPH) (10,11-dihydro-12R-hydroxy-LTC4), EC 1.1.1.184
   10,11-dihydro-12R-hydroxy-LTC4 + NADP+ <-> 12-oxo-c-LTB3 + H+ + NADPH  (cytosol)
   Genes: DHRS4 or CBR1 or CBR3
   Evidence: PMID 8244977

16. 12-keto-LTB4 reduction, EC 1.3.1.-
   12-keto-LTB4 + H+ + NADH -> 10,11-dihydro-12-oxo-LTB4 + NAD+  (cytosol)
   Genes: PTGR1 or HSD17B12 or TECRL
   Evidence: PMID 9862787, 8244977

17. carbonyl reductase (NADPH) (10,11-dihydro-12-oxo-LTB4), EC 1.1.1.184
   10,11-dihydro-12-oxo-LTB4 + H+ + NADPH -> 10,11-dihydro-LTB4 + NADP+  (cytosol)
   Genes: DHRS4 or CBR1 or CBR3
   Evidence: PMID 9862787, 8244977

18. leukotriene-B4 20-monooxygenase (10,11-dihydro-LTB4), EC 1.14.14.94
   10,11-dihydro-LTB4 + H+ + NADPH + O2 -> 20-OH-10,11-dihydro-LTB4 + H2O + NADP+  (cytosol)
   Genes: CYP4F11 or CYP4F22 or CYP4F2 or CYP4F8 or CYP4F3
   Evidence: PMID 9862787, 8244977

19. leukotriene-B4 20-monooxygenase (20-OH-10,11-dihydro-LTB4), EC 1.14.14.94
   20-OH-10,11-dihydro-LTB4 + H+ + NADPH + O2 -> 10,11-dihydro-20-dihydroxy-LTB4 + H2O + NADP+  (cytosol)
   Genes: CYP4F11 or CYP4F22 or CYP4F2 or CYP4F8 or CYP4F3
   Evidence: PMID 9862787, 8244977

20. leukotriene-B4 20-monooxygenase (10,11-dihydro-20-dihydroxy-LTB4), EC 1.14.14.94
   10,11-dihydro-20-dihydroxy-LTB4 + H+ + NADPH + O2 -> 10,11-dihydro-20-trihydroxy-LTB4 + H2O + NADP+  (cytosol)
   Genes: CYP4F11 or CYP4F22 or CYP4F2 or CYP4F8 or CYP4F3
   Evidence: PMID 9862787, 8244977

21. 10,11-dihydro-20-trihydroxy-LTB4 to 20-COOH-10,11-dihydro-LTB4 conversion
   10,11-dihydro-20-trihydroxy-LTB4 <-> 20-COOH-10,11-dihydro-LTB4 + H+ + H2O  (cytosol)

22. carbonyl reductase (NADPH) (20-COOH-10,11-dihydro-LTB4), EC 1.1.1.184
   20-COOH-10,11-dihydro-LTB4 + NADP+ -> 20-COOH-LTB4 + H+ + NADPH  (cytosol)
   Genes: DHRS4 or CBR1 or CBR3
   Evidence: PMID 9862787, 8847485

23. aldehyde dehydrogenase (NAD(+)) (20-COOH-LTB4), EC 1.2.1.3
   20-COOH-LTB4 + 2 H+ + NADH <-> 20-oxo-LTB4 + H2O + NAD+  (cytosol)
   Genes: ALDH3A2 or ALDH2 or ALDH1B1 or ALDH9A1 or ALDH7A1
   Evidence: PMID 9799565, 9862787, 11368003

24. alcohol dehydrogenase (20-OH-LTB4), EC 1.1.1.1
   20-OH-LTB4 + NAD+ <-> 20-oxo-LTB4 + H+ + NADH  (cytosol)
   Genes: ADHFE1 or ADH6 or ADH1A or ADH7 or ADH5 or ADH4 or ADH1C
   Evidence: PMID 9862787, 11368003, 9799565

25. long-chain-fatty-acid-CoA ligase (20-COOH-LTB4), EC 6.2.1.3
   20-COOH-LTB4 + ATP + CoA -> 20-CoA-20-oxo-LTB4 + AMP + PPi  (cytosol)
   Genes: ACSL4 or ACSBG1 or ACSL3 or ACSBG2 or SLC27A2 or ACSL1 or ACSL6 or ACSL5
   Evidence: PMID 9784915

26. long-chain-fatty-acid-CoA ligase (10,11-dihydro-LTB4), EC 6.2.1.3
   10,11-dihydro-LTB4 + ATP + CoA -> 10,11-dihydro-LTB4-CoA + AMP + PPi  (cytosol)
   Genes: ACSL4 or ACSBG1 or ACSL3 or ACSBG2 or SLC27A2 or ACSL1 or ACSL6 or ACSL5
   Evidence: PMID 9784915

27. 10,11-dihydro-12-epi-LTB4 to 10,11-dihydro-LTB4 conversion
   10,11-dihydro-12-epi-LTB4 <-> 10,11-dihydro-LTB4  (cytosol)
   Evidence: PMID 9862787, 8244977

28. carbonyl reductase (NADPH) (10,11-dihydro-12-epi-LTB4), EC 1.1.1.184
   10,11-dihydro-12-epi-LTB4 + NADP+ <-> 10,11-dihydro-12-oxo-LTB4 + H+ + NADPH  (cytosol)
   Genes: DHRS4 or CBR1 or CBR3

29. cytochrome P450 (leukotriene B4), EC 1.14.14.94
   H+ + leukotriene B4 + NADPH + O2 -> 20-OH-LTB4 + H2O + NADP+  (cytosol)
   Genes: CYP4F11 or CYP4F22 or CYP4F2 or CYP4F8 or CYP4F3

30. cytochrome P450 (20-OH-LTB4), EC 1.14.14.94
   20-OH-LTB4 + H+ + NADPH + O2 -> 20-dihydroxy-LTB4 + H2O + NADP+  (cytosol)
   Genes: CYP4F11 or CYP4F22 or CYP4F2 or CYP4F8 or CYP4F3
   Evidence: PMID 9799565, 9862787, 11368003

31. leukotriene-B4 20-monooxygenase (20-dihydroxy-LTB4), EC 1.14.14.94
   20-dihydroxy-LTB4 + H+ + NADPH + O2 -> 20-trihydroxy-LTB4 + H2O + NADP+  (cytosol)
   Genes: CYP4F11 or CYP4F22 or CYP4F2 or CYP4F8 or CYP4F3
   Evidence: PMID 9799565, 9862787, 11368003

32. leukotriene C4 synthase (GSH), EC 4.4.1.20
   GSH + leukotriene A4 -> leukotriene C4  (cytosol)
   Genes: LTC4S
   Evidence: PMID 8052639, 7937884

33. leukotriene-C4 hydrolase, EC 2.3.2.2
   H2O + leukotriene C4 -> glutamate + LTD4  (cytosol)
   Genes: GGT5 or GGT1 or GGTLC2 or GGT7 or GGT6 or GGTLC3
   Evidence: PMID 1968061

34. leukotriene A4 hydrolysis
   H2O + leukotriene A4 -> 12-epi-LTB4  (cytosol)

35. arachidonate 12-lipoxygenase (leukotriene A4), EC 1.13.11.31, 1.13.11.34
   H+ + leukotriene A4 + NADPH + O2 -> 5,6-epoxytetraene + H2O + NADP+  (nucleus)
   Genes: ALOX5 or ALOX12
   Evidence: PMID 10224163, 9870464, 11323741

36. 13,14-dihydro-15-oxo-lipoxin A4 oxidation, EC 1.1.1.-
   13,14-dihydro-15-oxo-lipoxin A4 + NADP+ <-> 15-oxo-lipoxin A4 + H+ + NADPH  (cytosol)
   Genes: HSD3B7 or DHRS2 or HTATIP2 or MDH1B or RDH12 or CBR4 or CTBP1 or BDH2 or HSD11B1L or SDR9C7 or SDR16C5 or SDR42E2 or SDR42E1 or WWOX or AKR1C1 or ADH5 or AKR1B10 or HSD17B11 or AKR1C4 or HSD17B8 or AKR1B15 or RDH14
   Evidence: PMID 10837478

37. 15-hydroxyprostaglandin dehydrogenase (15-oxo-lipoxin A4), EC 1.1.1.141
   15-oxo-lipoxin A4 + H+ + NADH <-> lipoxin A4 + NAD+  (cytosol)
   Genes: HPGD

38. 15-hydroxyprostaglandin dehydrogenase (13,14-dihydro-15-oxo-lipoxin A4), EC 1.1.1.141
   13,14-dihydro-15-oxo-lipoxin A4 + H+ + NADPH <-> 13,14-dihydro-lipoxin A4 + NADP+  (cytosol)
   Genes: HPGD

39. carbonyl reductase (NADPH) (leukotriene B4), EC 1.1.1.184
   leukotriene B4 + NAD+ -> 12-keto-LTB4 + H+ + NADH  (mitochondria)
   Genes: DHRS4 or CBR3
   Evidence: PMID 9862787, 11368003, 9799565

40. glutathione transferase (12-keto-LTB4), EC 2.5.1.18
   12-keto-LTB4 + GSH <-> 12-oxo-c-LTB3  (mitochondria)
   Genes: MGST1 or GSTO2 or GSTP1 or MGST2 or GSTZ1 or GSTT2B or GSTM1 or GSTM5 or GSTM3 or MGST3 or PTGES or GSTO1 or HPGDS or GSTM4 or GSTA4 or GSTA3 or GSTA5 or GSTK1 or GSTM2 or GSTA1 or GSTA2
   Evidence: PMID 8244977

41. carbonyl reductase (NADPH) (10,11-dihydro-12R-hydroxy-LTC4), EC 1.1.1.184
   10,11-dihydro-12R-hydroxy-LTC4 + NADP+ <-> 12-oxo-c-LTB3 + H+ + NADPH  (mitochondria)
   Genes: DHRS4 or CBR1 or CBR3
   Evidence: PMID 8244977

42. 12-keto-LTB4 reduction, EC 1.3.1.-
   12-keto-LTB4 + H+ + NADH -> 10,11-dihydro-12-oxo-LTB4 + NAD+  (mitochondria)
   Genes: PTGR1 or HSD17B12 or TECRL
   Evidence: PMID 9862787, 8244977

43. carbonyl reductase (NADPH) (10,11-dihydro-12-oxo-LTB4), EC 1.1.1.184
   10,11-dihydro-12-oxo-LTB4 + H+ + NADPH -> 10,11-dihydro-LTB4 + NADP+  (mitochondria)
   Genes: DHRS4 or CBR1 or CBR3
   Evidence: PMID 9862787, 8244977

44. long-chain-fatty-acid-CoA ligase (10,11-dihydro-LTB4), EC 6.2.1.3
   10,11-dihydro-LTB4 + ATP + CoA -> 10,11-dihydro-LTB4-CoA + AMP + PPi  (mitochondria)
   Genes: ACSL4 or ACSBG1 or ACSL3 or ACSBG2 or SLC27A2 or ACSL1 or ACSL6 or ACSL5
   Evidence: PMID 9784915

45. acyl-CoA oxidase (10,11-dihydro-LTB4-CoA), EC 1.3.3.6
   10,11-dihydro-LTB4-CoA + O2 -> 5(S),12(R)-dihydroxy-eicosa-2,8-trans-6,14-cis-tetraenoyl-CoA + H2O2  (mitochondria)
   Genes: ACADVL or ACADL or ACAD9
   Evidence: PMID 11368003, 9862787

46. hydroxyacyl-CoA dehydrogenase trifunctional multienzyme complex, EC 4.2.1.17
   5(S),12(R)-dihydroxy-eicosa-2,8-trans-6,14-cis-tetraenoyl-CoA + H2O -> 3(S),5(S),12(R)-trihydroxy-eicosa-8-trans-6,14-cis-trienoyl-CoA  (mitochondria)
   Genes: HADHA
   Evidence: PMID 11368003, 9862787

47. 3-hydroxyacyl-CoA dehydrogenase, EC 1.1.1.35, 1.1.1.211
   3(S),5(S),12(R)-trihydroxy-eicosa-8-trans-6,14-cis-trienoyl-CoA + NAD+ -> 3-oxo-5(S),12(R)-dihydroxy-eicosa-8-trans-6,14-cis-trienoyl-CoA + H+ + NADH  (mitochondria)
   Genes: HSD17B10 and HADHA and HADH
   Evidence: PMID 11368003, 9862787

48. acetyl-CoA C-acyltransferase, EC 2.3.1.16, 1.1.1.211
   3-oxo-5(S),12(R)-dihydroxy-eicosa-8-trans-6,14-cis-trienoyl-CoA + CoA -> 3(S),10(R)-OH-octadeca-6-trans-4,12-cis-trienoyl-CoA + acetyl-CoA  (mitochondria)
   Genes: HADHA and HADHB and ACAA2
   Evidence: PMID 9862787, 11368003

49. palmitoyl-CoA hydrolase (3(S),10(R)-OH-octadeca-6-trans-4,12-cis-trienoyl-CoA), EC 3.1.2.2
   3(S),10(R)-OH-octadeca-6-trans-4,12-cis-trienoyl-CoA + H2O -> 3(S),10(R)-OH-octadeca-6-trans-4,12-cis-trienoate + CoA + H+  (mitochondria)
   Genes: ACOT7 or ACOT2 or BAAT or ACOT4 or ACOT1 or ACOT6
   Evidence: PMID 11673457

50. carbonyl reductase (NADPH) (10,11-dihydro-12-epi-LTB4), EC 1.1.1.184
   10,11-dihydro-12-epi-LTB4 + NADP+ <-> 10,11-dihydro-12-oxo-LTB4 + H+ + NADPH  (mitochondria)
   Genes: DHRS4 or CBR1 or CBR3

51. carbonyl reductase (NADPH) (leukotriene B4), EC 1.1.1.184
   leukotriene B4 + NADP+ -> 12-keto-LTB4 + H+ + NADPH  (mitochondria)
   Genes: DHRS4 or CBR1 or CBR3
   Evidence: PMID 7929234, 1326548

52. carbonyl reductase (NADPH) (leukotriene B4), EC 1.1.1.184
   leukotriene B4 + NAD+ -> 12-keto-LTB4 + H+ + NADH  (endoplasmic reticulum)
   Genes: DHRS4 or CBR3
   Evidence: PMID 9862787, 11368003, 9799565

53. leukotriene-B4 20-monooxygenase (12-keto-LTB4), EC 1.14.14.94
   12-keto-LTB4 + H+ + NADPH + O2 -> 12-oxo-20-hydroxy-LTB4 + H2O + NADP+  (endoplasmic reticulum)
   Genes: CYP4F11 or CYP4F22 or CYP4F2 or CYP4F8 or CYP4F3
   Evidence: PMID 9799565, 9862787, 11368003

54. leukotriene-B4 20-monooxygenase (12-oxo-20-hydroxy-LTB4), EC 1.14.14.94
   12-oxo-20-hydroxy-LTB4 + H+ + NADPH + O2 -> 12-oxo-20-dihydroxy-LTB4 + H2O + NADP+  (endoplasmic reticulum)
   Genes: CYP4F11 or CYP4F22 or CYP4F2 or CYP4F8 or CYP4F3
   Evidence: PMID 9799565, 9862787, 11368003

55. leukotriene-B4 20-monooxygenase (12-oxo-20-dihydroxy-LTB4), EC 1.14.14.94
   12-oxo-20-dihydroxy-LTB4 + H+ + NADPH + O2 -> 12-oxo-20-trihydroxy-LTB4 + H2O + NADP+  (endoplasmic reticulum)
   Genes: CYP4F11 or CYP4F22 or CYP4F2 or CYP4F8 or CYP4F3
   Evidence: PMID 9799565, 9862787, 11368003

56. 12-oxo-20-carboxy-LTB4 hydrolysis
   12-oxo-20-carboxy-LTB4 + H+ + H2O <-> 12-oxo-20-trihydroxy-LTB4  (endoplasmic reticulum)
   Evidence: PMID 9799565, 9862787, 11368003

57. glutathione transferase (12-keto-LTB4), EC 2.5.1.18
   12-keto-LTB4 + GSH <-> 12-oxo-c-LTB3  (endoplasmic reticulum)
   Genes: MGST1 or GSTO2 or GSTP1 or MGST2 or GSTZ1 or GSTT2B or GSTM1 or GSTM5 or GSTM3 or MGST3 or PTGES or GSTO1 or HPGDS or GSTM4 or GSTA4 or GSTA3 or GSTA5 or GSTK1 or GSTM2 or GSTA1 or GSTA2
   Evidence: PMID 8244977

58. carbonyl reductase (NADPH) (leukotriene B4), EC 1.1.1.184
   leukotriene B4 + NADP+ -> 12-keto-LTB4 + H+ + NADPH  (peroxisome)
   Genes: DHRS4 or CBR1 or CBR3
   Evidence: PMID 7929234, 1326548

59. glutathione transferase (12-keto-LTB4), EC 2.5.1.18
   12-keto-LTB4 + GSH <-> 12-oxo-c-LTB3  (peroxisome)
   Genes: MGST1 or GSTO2 or GSTP1 or MGST2 or GSTZ1 or GSTT2B or GSTM1 or GSTM5 or GSTM3 or MGST3 or PTGES or GSTO1 or HPGDS or GSTM4 or GSTA4 or GSTA3 or GSTA5 or GSTK1 or GSTM2 or GSTA1 or GSTA2
   Evidence: PMID 8244977

60. carbonyl reductase (NADPH) (10,11-dihydro-12R-hydroxy-LTC4), EC 1.1.1.184
   10,11-dihydro-12R-hydroxy-LTC4 + NADP+ <-> 12-oxo-c-LTB3 + H+ + NADPH  (peroxisome)
   Genes: DHRS4 or CBR1 or CBR3
   Evidence: PMID 8244977

61. 12-keto-LTB4 reduction, EC 1.3.1.-
   12-keto-LTB4 + H+ + NADH -> 10,11-dihydro-12-oxo-LTB4 + NAD+  (peroxisome)
   Genes: PTGR1 or HSD17B12 or TECRL
   Evidence: PMID 9862787, 8244977

62. carbonyl reductase (NADPH) (10,11-dihydro-12-oxo-LTB4), EC 1.1.1.184
   10,11-dihydro-12-oxo-LTB4 + H+ + NADPH -> 10,11-dihydro-LTB4 + NADP+  (peroxisome)
   Genes: DHRS4 or CBR1 or CBR3
   Evidence: PMID 9862787, 8244977

63. long-chain-fatty-acid-CoA ligase (10,11-dihydro-LTB4), EC 6.2.1.3
   10,11-dihydro-LTB4 + ATP + CoA -> 10,11-dihydro-LTB4-CoA + AMP + PPi  (peroxisome)
   Genes: ACSL4 or ACSBG1 or ACSL3 or ACSBG2 or SLC27A2 or ACSL1 or ACSL6 or ACSL5
   Evidence: PMID 9784915

64. acyl-CoA oxidase (10,11-dihydro-LTB4-CoA), EC 1.3.3.6
   10,11-dihydro-LTB4-CoA + FAD -> 5(S),12(R)-dihydroxy-eicosa-2,8-trans-6,14-cis-tetraenoyl-CoA + FADH2  (peroxisome)
   Genes: ACOX3 or ACOX1
   Evidence: PMID 11368003, 9862787

65. enoyl-CoA hydratase, EC 4.2.1.17
   5(S),12(R)-dihydroxy-eicosa-2,8-trans-6,14-cis-tetraenoyl-CoA + H2O -> 3(S),5(S),12(R)-trihydroxy-eicosa-8-trans-6,14-cis-trienoyl-CoA  (peroxisome)
   Genes: HADHA and EHHADH and ECI1 and ECI2
   Evidence: PMID 11368003, 9862787

66. 3-hydroxyacyl-CoA dehydrogenase, EC 1.1.1.35, 1.1.1.211
   3(S),5(S),12(R)-trihydroxy-eicosa-8-trans-6,14-cis-trienoyl-CoA + NAD+ -> 3-oxo-5(S),12(R)-dihydroxy-eicosa-8-trans-6,14-cis-trienoyl-CoA + H+ + NADH  (peroxisome)
   Genes: ACAA1 and EHHADH and HSD17B4
   Evidence: PMID 11368003, 9862787

67. acetyl-CoA C-acyltransferase, EC 2.3.1.16
   3-oxo-5(S),12(R)-dihydroxy-eicosa-8-trans-6,14-cis-trienoyl-CoA + CoA -> 3(S),10(R)-OH-octadeca-6-trans-4,12-cis-trienoyl-CoA + acetyl-CoA  (peroxisome)
   Genes: ACAA1 and MYO5B
   Evidence: PMID 9862787, 11368003

68. palmitoyl-CoA hydrolase (3(S),10(R)-OH-octadeca-6-trans-4,12-cis-trienoyl-CoA), EC 3.1.2.2
   3(S),10(R)-OH-octadeca-6-trans-4,12-cis-trienoyl-CoA + H2O -> 3(S),10(R)-OH-octadeca-6-trans-4,12-cis-trienoate + CoA + H+  (peroxisome)
   Genes: ACOT7 or ACOT2 or BAAT or ACOT4 or ACOT1 or ACOT6
   Evidence: PMID 11673457

69. carbonyl reductase (NADPH) (10,11-dihydro-12-epi-LTB4), EC 1.1.1.184
   10,11-dihydro-12-epi-LTB4 + NADP+ <-> 10,11-dihydro-12-oxo-LTB4 + H+ + NADPH  (peroxisome)
   Genes: DHRS4 or CBR1 or CBR3

70. carbonyl reductase (NADPH) (leukotriene B4), EC 1.1.1.184
   leukotriene B4 + NAD+ -> 12-keto-LTB4 + H+ + NADH  (peroxisome)
   Genes: DHRS4 or CBR3
   Evidence: PMID 9862787, 11368003, 9799565

71. carbonyl reductase (NADPH) (12-oxo-10,11-dihydro-20-COOH-LTB4), EC 1.1.1.184
   12-oxo-10,11-dihydro-20-COOH-LTB4 + NADP+ <-> 12-oxo-20-carboxy-LTB4 + H+ + NADPH  (cytosol)
   Genes: DHRS4 or CBR1 or CBR3
   Evidence: PMID 8244977, 9862787

72. carbonyl reductase (NADPH) (12-oxo-10,11-dihydro-20-COOH-LTB4), EC 1.1.1.184
   12-oxo-10,11-dihydro-20-COOH-LTB4 + NADP+ <-> 12-oxo-20-carboxy-LTB4 + H+ + NADPH  (endoplasmic reticulum)
   Genes: DHRS4 or CBR1 or CBR3
   Evidence: PMID 8244977, 9862787

73. cytochrome P450 (leukotriene B4), EC 1.14.14.94
   H+ + leukotriene B4 + NADPH + O2 -> 20-OH-LTB4 + H2O + NADP+  (mitochondria)
   Genes: CYP4F11 or CYP4F22 or CYP4F2 or CYP4F8 or CYP4F3

74. alcohol dehydrogenase (20-OH-LTB4), EC 1.1.1.1
   20-OH-LTB4 + NAD+ <-> 20-oxo-LTB4 + H+ + NADH  (mitochondria)
   Genes: ADHFE1 or ADH6 or ADH1A or ADH7 or ADH5 or ADH4 or ADH1C
   Evidence: PMID 9862787, 11368003, 9799565

75. aldehyde dehydrogenase (NAD(+)) (20-COOH-LTB4), EC 1.2.1.3
   20-COOH-LTB4 + 2 H+ + NADH <-> 20-oxo-LTB4 + H2O + NAD+  (mitochondria)
   Genes: ALDH3A2 or ALDH2 or ALDH1B1 or ALDH9A1 or ALDH7A1
   Evidence: PMID 9799565, 9862787, 11368003

76. cytochrome P450 (leukotriene B4), EC 1.14.14.94
   H+ + leukotriene B4 + NADPH + O2 -> 20-OH-LTB4 + H2O + NADP+  (endoplasmic reticulum)
   Genes: CYP4F11 or CYP4F22 or CYP4F2 or CYP4F8 or CYP4F3

77. alcohol dehydrogenase (20-OH-LTB4), EC 1.1.1.1
   20-OH-LTB4 + NAD+ <-> 20-oxo-LTB4 + H+ + NADH  (endoplasmic reticulum)
   Genes: ADH6 or ADH1A or ADH7 or ADH5 or ADH4 or ADH1C
   Evidence: PMID 9862787, 11368003, 9799565

78. aldehyde dehydrogenase (NAD(+)) (20-COOH-LTB4), EC 1.2.1.3
   20-COOH-LTB4 + 2 H+ + NADH <-> 20-oxo-LTB4 + H2O + NAD+  (endoplasmic reticulum)
   Genes: ALDH3A2 or ALDH2 or ALDH1B1 or ALDH9A1 or ALDH7A1
   Evidence: PMID 9799565, 9862787, 11368003

79. 20-dihydroxy-LTB4 to 20-oxo-LTB4 conversion
   20-dihydroxy-LTB4 <-> 20-oxo-LTB4 + H2O  (endoplasmic reticulum)
   Evidence: PMID 9799565, 9862787, 11368003

80. cytochrome P450 (20-OH-LTB4), EC 1.14.14.94
   20-OH-LTB4 + H+ + NADPH + O2 -> 20-dihydroxy-LTB4 + H2O + NADP+  (endoplasmic reticulum)
   Genes: CYP4F11 or CYP4F22 or CYP4F2 or CYP4F8 or CYP4F3
   Evidence: PMID 9799565, 9862787, 11368003

81. leukotriene-B4 20-monooxygenase (20-dihydroxy-LTB4), EC 1.14.14.94
   20-dihydroxy-LTB4 + H+ + NADPH + O2 -> 20-trihydroxy-LTB4 + H2O + NADP+  (endoplasmic reticulum)
   Genes: CYP4F11 or CYP4F22 or CYP4F2 or CYP4F8 or CYP4F3
   Evidence: PMID 9799565, 9862787, 11368003

82. 20-COOH-LTB4 hydrolysis
   20-COOH-LTB4 + H+ + H2O <-> 20-trihydroxy-LTB4  (endoplasmic reticulum)
   Evidence: PMID 9799565, 9862787, 11368003

83. carbonyl reductase (NADPH) (5-oxo-6-trans-LTB4), EC 1.1.1.184
   5-oxo-6-trans-LTB4 + H+ + NADPH <-> 6-trans-LTB4 + NADP+  (cytosol)
   Genes: DHRS4 or CBR1 or CBR3
   Evidence: PMID 9694844

84. carbonyl reductase (NADPH) (5-oxo-6-trans-LTB4), EC 1.1.1.184
   5-oxo-6-trans-LTB4 + H+ + NADPH <-> 6-trans-LTB4 + NADP+  (mitochondria)
   Genes: DHRS4 or CBR1 or CBR3
   Evidence: PMID 9694844

85. carbonyl reductase (NADPH) (5-oxo-6-trans-LTB4), EC 1.1.1.184
   5-oxo-6-trans-LTB4 + H+ + NADPH <-> 6-trans-LTB4 + NADP+  (peroxisome)
   Genes: DHRS4 or CBR1 or CBR3
   Evidence: PMID 9694844

86. cytochrome P450 (5-oxo-6-trans-LTB4)
   5-oxo-6-trans-LTB4 + H+ + NADPH <-> 6,7-dihydro-5-oxo-LTB4 + NADP+  (cytosol)
   Genes: CYP3A43 or CYP2D6 or CYP3A5 or CYP2E1 or CYP2J2 or CYP1B1 or CYP2C9 or CYP2C8 or CYP1A1 or CYP1A2 or CYP4B1 or CYP2U1 or CYP3A4 or CYP3A7 or CYP2S1 or CYP4F11 or CYP4Z1 or CYP4F12 or CYP2B6 or CYP2F1 or CYP2A13 or CYP2A7 or CYP2A6

87. unspecific monooxygenase (6,7-dihydro-5-oxo-LTB4), EC 1.14.14.1
   6,7-dihydro-5-oxo-LTB4 + H+ + NADPH <-> 6,7-dihydro-LTB4 + NADP+  (cytosol)
   Genes: CYP3A43 or CYP2D6 or CYP3A5 or CYP2C18 or CYP2E1 or CYP2J2 or CYP1B1 or CYP2C9 or CYP2C8 or CYP1A1 or CYP1A2 or CYP4B1 or CYP2U1 or CYP3A4 or CYP3A7 or CYP2C19 or CYP2S1 or CYP4F11 or CYP4F8 or CYP2B6 or CYP2F1 or CYP2A13 or CYP2A7 or CYP2A6
   Evidence: PMID 9694844

88. long-chain-fatty-acid-CoA ligase (6,7-dihydro-5-oxo-LTB4), EC 6.2.1.3
   6,7-dihydro-5-oxo-LTB4 + ATP + CoA -> 5-oxo-12(R)-hydroxy-eicosa-(8E,10E,14Z)-trienoyl-CoA + AMP + PPi  (cytosol)
   Genes: ACSL4 or ACSBG1 or ACSL3 or ACSBG2 or SLC27A2 or ACSL1 or ACSL6 or ACSL5
   Evidence: PMID 9784915

89. cytochrome P450 (5-oxo-6-trans-LTB4)
   5-oxo-6-trans-LTB4 + H+ + NADPH <-> 6,7-dihydro-5-oxo-LTB4 + NADP+  (mitochondria)
   Genes: CYP3A43 or CYP2C18 or CYP2E1 or CYP2J2 or CYP1B1 or CYP2C9 or CYP2C8 or CYP1A1 or CYP1A2 or CYP4B1 or CYP2U1 or CYP3A4 or CYP3A7 or CYP2S1 or CYP4F11 or CYP4Z1 or CYP4F12 or CYP4F8 or CYP2B6 or CYP2F1 or CYP2A13 or CYP2A7 or CYP2A6

90. unspecific monooxygenase (6,7-dihydro-5-oxo-LTB4), EC 1.14.14.1
   6,7-dihydro-5-oxo-LTB4 + H+ + NADPH <-> 6,7-dihydro-LTB4 + NADP+  (mitochondria)
   Genes: CYP3A43 or CYP3A5 or CYP2E1 or CYP2J2 or CYP1B1 or CYP2C9 or CYP2C8 or CYP1A1 or CYP1A2 or CYP4B1 or CYP2U1 or CYP3A4 or CYP3A7 or CYP2C19 or CYP2S1 or CYP4F11 or CYP4Z1 or CYP4F8 or CYP2F1 or CYP2A13 or CYP2A7 or CYP2A6
   Evidence: PMID 9694844